One subsystem of Model Exported from COBRA Toolbox (hongzhonglu/digital_cell_course), a genome-scale metabolic model of Saccharomyces cerevisiae S288C: 3822 reactions and 554 genes (part 5 of 26).
The model file names no subsystems; reactions are grouped by the subsystem or pathway that their identifiers have in BiGG, VMH, KEGG or MetaCyc, so a group may be only a fragment of its pathway.

- cardiolipin (1-16:1, 2-16:1, 3-16:1, 4-16:1) [mitochondrial membrane] + 1-acylglycerophosphocholine (16:1) [mitochondrial membrane] + 9.13326e-05 YPR140W [cytoplasm] → monolysocardiolipin (2-16:1, 3-16:1, 4-16:1) [mitochondrial membrane] + phosphatidylcholine (1-16:1, 2-16:1) [mitochondrial membrane]. MLCL (2-16:1, 3-16:1, 4-16:1):PC (1-16:1, 2-16:1) acyltransferase, mitochondrial membrane, encoded by TAZ1 [YPR140W].
- monolysocardiolipin (2-16:1, 3-16:1, 4-16:1) [mitochondrial membrane] + phosphatidylcholine (1-18:1, 2-16:1) [mitochondrial membrane] + 0.000434345 YPR140W [cytoplasm] → cardiolipin (1-16:1, 2-16:1, 3-16:1, 4-16:1) [mitochondrial membrane] + 1-acylglycerophosphocholine (18:1) [mitochondrial membrane]. MLCL (2-16:1, 3-16:1, 4-16:1):PC (1-18:1, 2-16:1) acyltransferase, mitochondrial membrane, encoded by TAZ1 [YPR140W].
- cardiolipin (1-16:1, 2-16:1, 3-16:1, 4-16:1) [mitochondrial membrane] + 1-acylglycerophosphocholine (18:0) [mitochondrial membrane] + 0.000103671 YPR140W [cytoplasm] → monolysocardiolipin (2-16:1, 3-16:1, 4-16:1) [mitochondrial membrane] + phosphatidylcholine (1-18:0, 2-16:1) [mitochondrial membrane]. MLCL (2-16:1, 3-16:1, 4-16:1):PC (1-18:0, 2-16:1) acyltransferase, mitochondrial membrane, encoded by TAZ1 [YPR140W].
- monolysocardiolipin (2-16:1, 3-16:1, 4-16:1) [mitochondrial membrane] + phosphatidylcholine (1-16:1, 2-18:1) [mitochondrial membrane] + 7.43862e-05 YPR140W [cytoplasm] → cardiolipin (1-18:1, 2-16:1, 3-16:1, 4-16:1) [mitochondrial membrane] + 1-acylglycerophosphocholine (16:1) [mitochondrial membrane]. MLCL (2-16:1, 3-16:1, 4-16:1):PC (1-16:1, 2-18:1) acyltransferase, mitochondrial membrane, encoded by TAZ1 [YPR140W].
- cardiolipin (1-18:1, 2-16:1, 3-16:1, 4-16:1) [mitochondrial membrane] → 0.763239 C16:1 chain [cytoplasm] + 0.282467 C18:1 chain [cytoplasm] + 1.37386 cardiolipin backbone [mitochondrial membrane]. cardiolipin (1-18:1, 2-16:1, 3-16:1, 4-16:1) [mitochondrial membrane] SLIME rxn, no gene assigned.
- cardiolipin (1-16:1, 2-16:1, 3-16:1, 4-16:1) [mitochondrial membrane] + 1-acylglycerophosphocholine (16:1) [mitochondrial membrane] + 6.8873e-05 YPR140W [cytoplasm] → monolysocardiolipin (1-16:1, 2-16:1, 4-16:1) [mitochondrial membrane] + phosphatidylcholine (1-16:1, 2-16:1) [mitochondrial membrane]. MLCL (1-16:1, 2-16:1, 4-16:1):PC (1-16:1, 2-16:1) acyltransferase, mitochondrial membrane, encoded by TAZ1 [YPR140W].
- monolysocardiolipin (1-16:1, 2-16:1, 4-16:1) [mitochondrial membrane] + phosphatidylcholine (1-18:0, 2-16:1) [mitochondrial membrane] + 0.000468914 YPR140W [cytoplasm] → cardiolipin (1-16:1, 2-16:1, 3-16:1, 4-16:1) [mitochondrial membrane] + 1-acylglycerophosphocholine (18:0) [mitochondrial membrane]. MLCL (1-16:1, 2-16:1, 4-16:1):PC (1-18:0, 2-16:1) acyltransferase, mitochondrial membrane, encoded by TAZ1 [YPR140W].
- cardiolipin (1-16:1, 2-16:1, 3-16:1, 4-16:1) [mitochondrial membrane] + 1-acylglycerophosphocholine (18:1) [mitochondrial membrane] + 0.000476483 YPR140W [cytoplasm] → monolysocardiolipin (2-16:1, 3-16:1, 4-16:1) [mitochondrial membrane] + phosphatidylcholine (1-18:1, 2-16:1) [mitochondrial membrane]. MLCL (2-16:1, 3-16:1, 4-16:1):PC (1-18:1, 2-16:1) acyltransferase, mitochondrial membrane, encoded by TAZ1 [YPR140W].
- monolysocardiolipin (2-16:1, 3-16:1, 4-16:1) [mitochondrial membrane] + phosphatidylcholine (1-18:0, 2-18:1) [mitochondrial membrane] + 0.000310704 YPR140W [cytoplasm] → cardiolipin (1-18:1, 2-16:1, 3-16:1, 4-16:1) [mitochondrial membrane] + 1-acylglycerophosphocholine (18:0) [mitochondrial membrane]. MLCL (2-16:1, 3-16:1, 4-16:1):PC (1-18:0, 2-18:1) acyltransferase, mitochondrial membrane, encoded by TAZ1 [YPR140W].
- cardiolipin (1-16:1, 2-16:1, 3-16:1, 4-16:1) [mitochondrial membrane] + 1-acylglycerophosphocholine (18:0) [mitochondrial membrane] + 8.13191e-05 YPR140W [cytoplasm] → monolysocardiolipin (1-16:1, 2-16:1, 4-16:1) [mitochondrial membrane] + phosphatidylcholine (1-18:0, 2-16:1) [mitochondrial membrane]. MLCL (1-16:1, 2-16:1, 4-16:1):PC (1-18:0, 2-16:1) acyltransferase, mitochondrial membrane, encoded by TAZ1 [YPR140W].
- monolysocardiolipin (1-16:1, 2-16:1, 4-16:1) [mitochondrial membrane] + phosphatidylcholine (1-18:1, 2-16:1) [mitochondrial membrane] + 0.000155714 YPR140W [cytoplasm] → cardiolipin (1-16:1, 2-16:1, 3-16:1, 4-16:1) [mitochondrial membrane] + 1-acylglycerophosphocholine (18:1) [mitochondrial membrane]. MLCL (1-16:1, 2-16:1, 4-16:1):PC (1-18:1, 2-16:1) acyltransferase, mitochondrial membrane, encoded by TAZ1 [YPR140W].
- cardiolipin (1-16:1, 2-16:1, 3-16:1, 4-16:1) [mitochondrial membrane] + 1-acylglycerophosphocholine (16:0) [mitochondrial membrane] + 0.000177479 YPR140W [cytoplasm] → monolysocardiolipin (1-16:1, 2-16:1, 4-16:1) [mitochondrial membrane] + phosphatidylcholine (1-16:0, 2-16:1) [mitochondrial membrane]. MLCL (1-16:1, 2-16:1, 4-16:1):PC (1-16:0, 2-16:1) acyltransferase, mitochondrial membrane, encoded by TAZ1 [YPR140W].
- monolysocardiolipin (1-16:1, 2-16:1, 4-16:1) [mitochondrial membrane] + phosphatidylcholine (1-16:1, 2-18:1) [mitochondrial membrane] + 4.32891e-05 YPR140W [cytoplasm] → cardiolipin (1-16:1, 2-16:1, 3-18:1, 4-16:1) [mitochondrial membrane] + 1-acylglycerophosphocholine (16:1) [mitochondrial membrane]. MLCL (1-16:1, 2-16:1, 4-16:1):PC (1-16:1, 2-18:1) acyltransferase, mitochondrial membrane, encoded by TAZ1 [YPR140W].
- cardiolipin (1-16:1, 2-16:1, 3-18:1, 4-16:1) [mitochondrial membrane] → 0.763239 C16:1 chain [cytoplasm] + 0.282467 C18:1 chain [cytoplasm] + 1.37386 cardiolipin backbone [mitochondrial membrane]. cardiolipin (1-16:1, 2-16:1, 3-18:1, 4-16:1) [mitochondrial membrane] SLIME rxn, no gene assigned.
- monolysocardiolipin (1-16:1, 2-16:1, 4-16:1) [mitochondrial membrane] + phosphatidylcholine (1-18:0, 2-18:1) [mitochondrial membrane] + 5.50111e-05 YPR140W [cytoplasm] → cardiolipin (1-16:1, 2-16:1, 3-18:1, 4-16:1) [mitochondrial membrane] + 1-acylglycerophosphocholine (18:0) [mitochondrial membrane]. MLCL (1-16:1, 2-16:1, 4-16:1):PC (1-18:0, 2-18:1) acyltransferase, mitochondrial membrane, encoded by TAZ1 [YPR140W].
- monolysocardiolipin (1-16:1, 2-16:1, 4-16:1) [mitochondrial membrane] + phosphatidylcholine (1-18:1, 2-18:1) [mitochondrial membrane] + 0.000228556 YPR140W [cytoplasm] → cardiolipin (1-16:1, 2-16:1, 3-18:1, 4-16:1) [mitochondrial membrane] + 1-acylglycerophosphocholine (18:1) [mitochondrial membrane]. MLCL (1-16:1, 2-16:1, 4-16:1):PC (1-18:1, 2-18:1) acyltransferase, mitochondrial membrane, encoded by TAZ1 [YPR140W].
- cardiolipin (1-16:1, 2-16:1, 3-16:1, 4-16:1) [mitochondrial membrane] + 1-acylglycerophosphocholine (18:1) [mitochondrial membrane] + 8.97638e-05 YPR140W [cytoplasm] → monolysocardiolipin (1-16:1, 2-16:1, 4-16:1) [mitochondrial membrane] + phosphatidylcholine (1-18:1, 2-16:1) [mitochondrial membrane]. MLCL (1-16:1, 2-16:1, 4-16:1):PC (1-18:1, 2-16:1) acyltransferase, mitochondrial membrane, encoded by TAZ1 [YPR140W].
- monolysocardiolipin (2-16:1, 3-16:0, 4-16:1) [mitochondrial membrane] + phosphatidylcholine (1-18:1, 2-16:1) [mitochondrial membrane] + 0.000196918 YPR140W [cytoplasm] → cardiolipin (1-16:1, 2-16:1, 3-16:0, 4-16:1) [mitochondrial membrane] + 1-acylglycerophosphocholine (18:1) [mitochondrial membrane]. MLCL (2-16:1, 3-16:0, 4-16:1):PC (1-18:1, 2-16:1) acyltransferase, mitochondrial membrane, encoded by TAZ1 [YPR140W].
- monolysocardiolipin (2-16:1, 3-18:0, 4-16:1) [mitochondrial membrane] + phosphatidylcholine (1-18:1, 2-16:1) [mitochondrial membrane] + 7.06177e-05 YPR140W [cytoplasm] → cardiolipin (1-16:1, 2-16:1, 3-18:0, 4-16:1) [mitochondrial membrane] + 1-acylglycerophosphocholine (18:1) [mitochondrial membrane]. MLCL (2-16:1, 3-18:0, 4-16:1):PC (1-18:1, 2-16:1) acyltransferase, mitochondrial membrane, encoded by TAZ1 [YPR140W].
- cardiolipin (1-16:1, 2-16:1, 3-18:0, 4-16:1) [mitochondrial membrane] → 0.284483 C18:0 chain [cytoplasm] + 0.763239 C16:1 chain [cytoplasm] + 1.37789 cardiolipin backbone [mitochondrial membrane]. cardiolipin (1-16:1, 2-16:1, 3-18:0, 4-16:1) [mitochondrial membrane] SLIME rxn, no gene assigned.
- monolysocardiolipin (2-16:1, 3-18:1, 4-16:1) [mitochondrial membrane] + phosphatidylcholine (1-18:1, 2-16:1) [mitochondrial membrane] + 0.000216957 YPR140W [cytoplasm] → cardiolipin (1-16:1, 2-16:1, 3-18:1, 4-16:1) [mitochondrial membrane] + 1-acylglycerophosphocholine (18:1) [mitochondrial membrane]. MLCL (2-16:1, 3-18:1, 4-16:1):PC (1-18:1, 2-16:1) acyltransferase, mitochondrial membrane, encoded by TAZ1 [YPR140W].
- monolysocardiolipin (2-16:1, 3-16:0, 4-18:1) [mitochondrial membrane] + phosphatidylcholine (1-18:1, 2-16:1) [mitochondrial membrane] + 1.92953e-05 YPR140W [cytoplasm] → cardiolipin (1-16:1, 2-16:1, 3-16:0, 4-18:1) [mitochondrial membrane] + 1-acylglycerophosphocholine (18:1) [mitochondrial membrane]. MLCL (2-16:1, 3-16:0, 4-18:1):PC (1-18:1, 2-16:1) acyltransferase, mitochondrial membrane, encoded by TAZ1 [YPR140W].
- cardiolipin (1-16:1, 2-16:1, 3-16:0, 4-18:1) [mitochondrial membrane] → 0.256429 C16:0 chain [cytoplasm] + 0.508826 C16:1 chain [cytoplasm] + 0.282467 C18:1 chain [cytoplasm] + 1.37789 cardiolipin backbone [mitochondrial membrane]. cardiolipin (1-16:1, 2-16:1, 3-16:0, 4-18:1) [mitochondrial membrane] SLIME rxn, no gene assigned.
- monolysocardiolipin (2-16:1, 3-16:1, 4-18:1) [mitochondrial membrane] + phosphatidylcholine (1-18:1, 2-16:1) [mitochondrial membrane] + 0.000317664 YPR140W [cytoplasm] → cardiolipin (1-16:1, 2-16:1, 3-16:1, 4-18:1) [mitochondrial membrane] + 1-acylglycerophosphocholine (18:1) [mitochondrial membrane]. MLCL (2-16:1, 3-16:1, 4-18:1):PC (1-18:1, 2-16:1) acyltransferase, mitochondrial membrane, encoded by TAZ1 [YPR140W].
- cardiolipin (1-16:1, 2-16:1, 3-16:1, 4-18:1) [mitochondrial membrane] → 0.763239 C16:1 chain [cytoplasm] + 0.282467 C18:1 chain [cytoplasm] + 1.37386 cardiolipin backbone [mitochondrial membrane]. cardiolipin (1-16:1, 2-16:1, 3-16:1, 4-18:1) [mitochondrial membrane] SLIME rxn, no gene assigned.
- monolysocardiolipin (2-18:1, 3-16:0, 4-16:1) [mitochondrial membrane] + phosphatidylcholine (1-18:1, 2-16:1) [mitochondrial membrane] + 0.000112024 YPR140W [cytoplasm] → cardiolipin (1-16:1, 2-18:1, 3-16:0, 4-16:1) [mitochondrial membrane] + 1-acylglycerophosphocholine (18:1) [mitochondrial membrane]. MLCL (2-18:1, 3-16:0, 4-16:1):PC (1-18:1, 2-16:1) acyltransferase, mitochondrial membrane, encoded by TAZ1 [YPR140W].
- cardiolipin (1-16:1, 2-18:1, 3-16:0, 4-16:1) [mitochondrial membrane] → 0.256429 C16:0 chain [cytoplasm] + 0.508826 C16:1 chain [cytoplasm] + 0.282467 C18:1 chain [cytoplasm] + 1.37789 cardiolipin backbone [mitochondrial membrane]. cardiolipin (1-16:1, 2-18:1, 3-16:0, 4-16:1) [mitochondrial membrane] SLIME rxn, no gene assigned.
- monolysocardiolipin (2-18:1, 3-16:1, 4-16:1) [mitochondrial membrane] + phosphatidylcholine (1-18:1, 2-16:1) [mitochondrial membrane] + 0.000280996 YPR140W [cytoplasm] → cardiolipin (1-16:1, 2-18:1, 3-16:1, 4-16:1) [mitochondrial membrane] + 1-acylglycerophosphocholine (18:1) [mitochondrial membrane]. MLCL (2-18:1, 3-16:1, 4-16:1):PC (1-18:1, 2-16:1) acyltransferase, mitochondrial membrane, encoded by TAZ1 [YPR140W].
- cardiolipin (1-16:1, 2-18:1, 3-16:1, 4-16:1) [mitochondrial membrane] → 0.763239 C16:1 chain [cytoplasm] + 0.282467 C18:1 chain [cytoplasm] + 1.37386 cardiolipin backbone [mitochondrial membrane]. cardiolipin (1-16:1, 2-18:1, 3-16:1, 4-16:1) [mitochondrial membrane] SLIME rxn, no gene assigned.
- monolysocardiolipin (2-18:1, 3-18:0, 4-16:1) [mitochondrial membrane] + phosphatidylcholine (1-18:1, 2-16:1) [mitochondrial membrane] + 0.000165543 YPR140W [cytoplasm] → cardiolipin (1-16:1, 2-18:1, 3-18:0, 4-16:1) [mitochondrial membrane] + 1-acylglycerophosphocholine (18:1) [mitochondrial membrane]. MLCL (2-18:1, 3-18:0, 4-16:1):PC (1-18:1, 2-16:1) acyltransferase, mitochondrial membrane, encoded by TAZ1 [YPR140W].
- cardiolipin (1-16:1, 2-18:1, 3-18:0, 4-16:1) [mitochondrial membrane] → 0.284483 C18:0 chain [cytoplasm] + 0.508826 C16:1 chain [cytoplasm] + 0.282467 C18:1 chain [cytoplasm] + 1.40594 cardiolipin backbone [mitochondrial membrane]. cardiolipin (1-16:1, 2-18:1, 3-18:0, 4-16:1) [mitochondrial membrane] SLIME rxn, no gene assigned.
- monolysocardiolipin (2-18:1, 3-18:1, 4-16:1) [mitochondrial membrane] + phosphatidylcholine (1-18:1, 2-16:1) [mitochondrial membrane] + 0.000809324 YPR140W [cytoplasm] → cardiolipin (1-16:1, 2-18:1, 3-18:1, 4-16:1) [mitochondrial membrane] + 1-acylglycerophosphocholine (18:1) [mitochondrial membrane]. MLCL (2-18:1, 3-18:1, 4-16:1):PC (1-18:1, 2-16:1) acyltransferase, mitochondrial membrane, encoded by TAZ1 [YPR140W].
- cardiolipin (1-16:1, 2-18:1, 3-18:1, 4-16:1) [mitochondrial membrane] → 0.508826 C16:1 chain [cytoplasm] + 0.564934 C18:1 chain [cytoplasm] + 1.40191 cardiolipin backbone [mitochondrial membrane]. cardiolipin (1-16:1, 2-18:1, 3-18:1, 4-16:1) [mitochondrial membrane] SLIME rxn, no gene assigned.
- monolysocardiolipin (2-18:1, 3-16:0, 4-18:1) [mitochondrial membrane] + phosphatidylcholine (1-18:1, 2-16:1) [mitochondrial membrane] + 0.000285796 YPR140W [cytoplasm] → cardiolipin (1-16:1, 2-18:1, 3-16:0, 4-18:1) [mitochondrial membrane] + 1-acylglycerophosphocholine (18:1) [mitochondrial membrane]. MLCL (2-18:1, 3-16:0, 4-18:1):PC (1-18:1, 2-16:1) acyltransferase, mitochondrial membrane, encoded by TAZ1 [YPR140W].
- cardiolipin (1-16:1, 2-18:1, 3-16:0, 4-18:1) [mitochondrial membrane] → 0.256429 C16:0 chain [cytoplasm] + 0.254413 C16:1 chain [cytoplasm] + 0.564934 C18:1 chain [cytoplasm] + 1.40594 cardiolipin backbone [mitochondrial membrane]. cardiolipin (1-16:1, 2-18:1, 3-16:0, 4-18:1) [mitochondrial membrane] SLIME rxn, no gene assigned.
- monolysocardiolipin (2-18:1, 3-16:1, 4-18:1) [mitochondrial membrane] + phosphatidylcholine (1-18:1, 2-16:1) [mitochondrial membrane] + 8.49773e-05 YPR140W [cytoplasm] → cardiolipin (1-16:1, 2-18:1, 3-16:1, 4-18:1) [mitochondrial membrane] + 1-acylglycerophosphocholine (18:1) [mitochondrial membrane]. MLCL (2-18:1, 3-16:1, 4-18:1):PC (1-18:1, 2-16:1) acyltransferase, mitochondrial membrane, encoded by TAZ1 [YPR140W].
- cardiolipin (1-16:1, 2-18:1, 3-16:1, 4-18:1) [mitochondrial membrane] → 0.508826 C16:1 chain [cytoplasm] + 0.564934 C18:1 chain [cytoplasm] + 1.40191 cardiolipin backbone [mitochondrial membrane]. cardiolipin (1-16:1, 2-18:1, 3-16:1, 4-18:1) [mitochondrial membrane] SLIME rxn, no gene assigned.
- monolysocardiolipin (1-16:0, 2-16:1, 4-16:1) [mitochondrial membrane] + phosphatidylcholine (1-18:1, 2-16:1) [mitochondrial membrane] + 0.0001965 YPR140W [cytoplasm] → cardiolipin (1-16:0, 2-16:1, 3-16:1, 4-16:1) [mitochondrial membrane] + 1-acylglycerophosphocholine (18:1) [mitochondrial membrane]. MLCL (1-16:0, 2-16:1, 4-16:1):PC (1-18:1, 2-16:1) acyltransferase, mitochondrial membrane, encoded by TAZ1 [YPR140W].
- cardiolipin (1-16:0, 2-16:1, 3-16:1, 4-16:1) [mitochondrial membrane] → 0.256429 C16:0 chain [cytoplasm] + 0.763239 C16:1 chain [cytoplasm] + 1.34782 cardiolipin backbone [mitochondrial membrane]. cardiolipin (1-16:0, 2-16:1, 3-16:1, 4-16:1) [mitochondrial membrane] SLIME rxn, no gene assigned.
- monolysocardiolipin (1-16:0, 2-16:1, 4-18:1) [mitochondrial membrane] + phosphatidylcholine (1-18:1, 2-16:1) [mitochondrial membrane] + 0.000111375 YPR140W [cytoplasm] → cardiolipin (1-16:0, 2-16:1, 3-16:1, 4-18:1) [mitochondrial membrane] + 1-acylglycerophosphocholine (18:1) [mitochondrial membrane]. MLCL (1-16:0, 2-16:1, 4-18:1):PC (1-18:1, 2-16:1) acyltransferase, mitochondrial membrane, encoded by TAZ1 [YPR140W].
- cardiolipin (1-16:0, 2-16:1, 3-16:1, 4-18:1) [mitochondrial membrane] → 0.256429 C16:0 chain [cytoplasm] + 0.508826 C16:1 chain [cytoplasm] + 0.282467 C18:1 chain [cytoplasm] + 1.37587 cardiolipin backbone [mitochondrial membrane]. cardiolipin (1-16:0, 2-16:1, 3-16:1, 4-18:1) [mitochondrial membrane] SLIME rxn, no gene assigned.
- monolysocardiolipin (1-16:1, 2-16:1, 4-18:1) [mitochondrial membrane] + phosphatidylcholine (1-18:1, 2-16:1) [mitochondrial membrane] + 0.000923986 YPR140W [cytoplasm] → cardiolipin (1-16:1, 2-16:1, 3-16:1, 4-18:1) [mitochondrial membrane] + 1-acylglycerophosphocholine (18:1) [mitochondrial membrane]. MLCL (1-16:1, 2-16:1, 4-18:1):PC (1-18:1, 2-16:1) acyltransferase, mitochondrial membrane, encoded by TAZ1 [YPR140W].
- monolysocardiolipin (1-18:0, 2-16:1, 4-16:1) [mitochondrial membrane] + phosphatidylcholine (1-18:1, 2-16:1) [mitochondrial membrane] + 0.000422899 YPR140W [cytoplasm] → cardiolipin (1-18:0, 2-16:1, 3-16:1, 4-16:1) [mitochondrial membrane] + 1-acylglycerophosphocholine (18:1) [mitochondrial membrane]. MLCL (1-18:0, 2-16:1, 4-16:1):PC (1-18:1, 2-16:1) acyltransferase, mitochondrial membrane, encoded by TAZ1 [YPR140W].
- cardiolipin (1-18:0, 2-16:1, 3-16:1, 4-16:1) [mitochondrial membrane] → 0.284483 C18:0 chain [cytoplasm] + 0.763239 C16:1 chain [cytoplasm] + 1.37587 cardiolipin backbone [mitochondrial membrane]. cardiolipin (1-18:0, 2-16:1, 3-16:1, 4-16:1) [mitochondrial membrane] SLIME rxn, no gene assigned.
- monolysocardiolipin (1-18:0, 2-16:1, 4-18:1) [mitochondrial membrane] + phosphatidylcholine (1-18:1, 2-16:1) [mitochondrial membrane] + 4.69652e-05 YPR140W [cytoplasm] → cardiolipin (1-18:0, 2-16:1, 3-16:1, 4-18:1) [mitochondrial membrane] + 1-acylglycerophosphocholine (18:1) [mitochondrial membrane]. MLCL (1-18:0, 2-16:1, 4-18:1):PC (1-18:1, 2-16:1) acyltransferase, mitochondrial membrane, encoded by TAZ1 [YPR140W].
- monolysocardiolipin (1-18:1, 2-16:1, 4-16:1) [mitochondrial membrane] + phosphatidylcholine (1-18:1, 2-16:1) [mitochondrial membrane] + 0.000266945 YPR140W [cytoplasm] → cardiolipin (1-18:1, 2-16:1, 3-16:1, 4-16:1) [mitochondrial membrane] + 1-acylglycerophosphocholine (18:1) [mitochondrial membrane]. MLCL (1-18:1, 2-16:1, 4-16:1):PC (1-18:1, 2-16:1) acyltransferase, mitochondrial membrane, encoded by TAZ1 [YPR140W].
- monolysocardiolipin (1-18:1, 2-16:1, 4-18:1) [mitochondrial membrane] + phosphatidylcholine (1-18:1, 2-16:1) [mitochondrial membrane] + 0.000252195 YPR140W [cytoplasm] → cardiolipin (1-18:1, 2-16:1, 3-16:1, 4-18:1) [mitochondrial membrane] + 1-acylglycerophosphocholine (18:1) [mitochondrial membrane]. MLCL (1-18:1, 2-16:1, 4-18:1):PC (1-18:1, 2-16:1) acyltransferase, mitochondrial membrane, encoded by TAZ1 [YPR140W].
- monolysocardiolipin (1-16:0, 2-18:1, 4-16:1) [mitochondrial membrane] + phosphatidylcholine (1-18:1, 2-16:1) [mitochondrial membrane] + 0.000184018 YPR140W [cytoplasm] → cardiolipin (1-16:0, 2-18:1, 3-16:1, 4-16:1) [mitochondrial membrane] + 1-acylglycerophosphocholine (18:1) [mitochondrial membrane]. MLCL (1-16:0, 2-18:1, 4-16:1):PC (1-18:1, 2-16:1) acyltransferase, mitochondrial membrane, encoded by TAZ1 [YPR140W].
- monolysocardiolipin (1-16:0, 2-18:1, 4-18:1) [mitochondrial membrane] + phosphatidylcholine (1-18:1, 2-16:1) [mitochondrial membrane] + 0.000168042 YPR140W [cytoplasm] → cardiolipin (1-16:0, 2-18:1, 3-16:1, 4-18:1) [mitochondrial membrane] + 1-acylglycerophosphocholine (18:1) [mitochondrial membrane]. MLCL (1-16:0, 2-18:1, 4-18:1):PC (1-18:1, 2-16:1) acyltransferase, mitochondrial membrane, encoded by TAZ1 [YPR140W].
- monolysocardiolipin (1-16:1, 2-18:1, 4-16:1) [mitochondrial membrane] + phosphatidylcholine (1-18:1, 2-16:1) [mitochondrial membrane] + 0.000484296 YPR140W [cytoplasm] → cardiolipin (1-16:1, 2-18:1, 3-16:1, 4-16:1) [mitochondrial membrane] + 1-acylglycerophosphocholine (18:1) [mitochondrial membrane]. MLCL (1-16:1, 2-18:1, 4-16:1):PC (1-18:1, 2-16:1) acyltransferase, mitochondrial membrane, encoded by TAZ1 [YPR140W].
- monolysocardiolipin (1-16:1, 2-18:1, 4-18:1) [mitochondrial membrane] + phosphatidylcholine (1-18:1, 2-16:1) [mitochondrial membrane] + 0.000228341 YPR140W [cytoplasm] → cardiolipin (1-16:1, 2-18:1, 3-16:1, 4-18:1) [mitochondrial membrane] + 1-acylglycerophosphocholine (18:1) [mitochondrial membrane]. MLCL (1-16:1, 2-18:1, 4-18:1):PC (1-18:1, 2-16:1) acyltransferase, mitochondrial membrane, encoded by TAZ1 [YPR140W].
- phosphatidylcholine (1-18:1, 2-16:1) [endoplasmic reticulum membrane] ⇌ phosphatidylcholine (1-18:1, 2-16:1) [mitochondrial membrane]. phosphatidylcholine (1-18:1, 2-16:1) transport, ER membrane-mitochondrial membrane, no gene assigned.
- phosphatidylcholine (1-16:0, 2-16:1) [endoplasmic reticulum membrane] ⇌ phosphatidylcholine (1-16:0, 2-16:1) [mitochondrial membrane]. phosphatidylcholine (1-16:0, 2-16:1) transport, ER membrane-mitochondrial membrane, no gene assigned.
- cardiolipin (1-16:1, 2-16:1, 3-16:1, 4-16:1) [mitochondrial membrane] → 1.01765 C16:1 chain [cytoplasm] + 1.3458 cardiolipin backbone [mitochondrial membrane]. cardiolipin (1-16:1, 2-16:1, 3-16:1, 4-16:1) [mitochondrial membrane] SLIME rxn, no gene assigned.
- monolysocardiolipin (2-16:1, 3-16:0, 4-16:1) [mitochondrial membrane] + phosphatidylcholine (1-18:0, 2-16:1) [mitochondrial membrane] + 6.5103e-05 YPR140W [cytoplasm] → cardiolipin (1-16:1, 2-16:1, 3-16:0, 4-16:1) [mitochondrial membrane] + 1-acylglycerophosphocholine (18:0) [mitochondrial membrane]. MLCL (2-16:1, 3-16:0, 4-16:1):PC (1-18:0, 2-16:1) acyltransferase, mitochondrial membrane, encoded by TAZ1 [YPR140W].
- monolysocardiolipin (2-16:1, 3-18:0, 4-16:1) [mitochondrial membrane] + phosphatidylcholine (1-18:0, 2-16:1) [mitochondrial membrane] + 0.000347136 YPR140W [cytoplasm] → cardiolipin (1-16:1, 2-16:1, 3-18:0, 4-16:1) [mitochondrial membrane] + 1-acylglycerophosphocholine (18:0) [mitochondrial membrane]. MLCL (2-16:1, 3-18:0, 4-16:1):PC (1-18:0, 2-16:1) acyltransferase, mitochondrial membrane, encoded by TAZ1 [YPR140W].
- monolysocardiolipin (2-16:1, 3-18:1, 4-16:1) [mitochondrial membrane] + phosphatidylcholine (1-18:0, 2-16:1) [mitochondrial membrane] + 6.36485e-05 YPR140W [cytoplasm] → cardiolipin (1-16:1, 2-16:1, 3-18:1, 4-16:1) [mitochondrial membrane] + 1-acylglycerophosphocholine (18:0) [mitochondrial membrane]. MLCL (2-16:1, 3-18:1, 4-16:1):PC (1-18:0, 2-16:1) acyltransferase, mitochondrial membrane, encoded by TAZ1 [YPR140W].
- monolysocardiolipin (2-16:1, 3-16:0, 4-18:1) [mitochondrial membrane] + phosphatidylcholine (1-18:0, 2-16:1) [mitochondrial membrane] + 0.000215477 YPR140W [cytoplasm] → cardiolipin (1-16:1, 2-16:1, 3-16:0, 4-18:1) [mitochondrial membrane] + 1-acylglycerophosphocholine (18:0) [mitochondrial membrane]. MLCL (2-16:1, 3-16:0, 4-18:1):PC (1-18:0, 2-16:1) acyltransferase, mitochondrial membrane, encoded by TAZ1 [YPR140W].
- monolysocardiolipin (2-16:1, 3-16:1, 4-18:1) [mitochondrial membrane] + phosphatidylcholine (1-18:0, 2-16:1) [mitochondrial membrane] + 4.17837e-05 YPR140W [cytoplasm] → cardiolipin (1-16:1, 2-16:1, 3-16:1, 4-18:1) [mitochondrial membrane] + 1-acylglycerophosphocholine (18:0) [mitochondrial membrane]. MLCL (2-16:1, 3-16:1, 4-18:1):PC (1-18:0, 2-16:1) acyltransferase, mitochondrial membrane, encoded by TAZ1 [YPR140W].
- monolysocardiolipin (2-18:1, 3-16:0, 4-16:1) [mitochondrial membrane] + phosphatidylcholine (1-18:0, 2-16:1) [mitochondrial membrane] + 6.00232e-05 YPR140W [cytoplasm] → cardiolipin (1-16:1, 2-18:1, 3-16:0, 4-16:1) [mitochondrial membrane] + 1-acylglycerophosphocholine (18:0) [mitochondrial membrane]. MLCL (2-18:1, 3-16:0, 4-16:1):PC (1-18:0, 2-16:1) acyltransferase, mitochondrial membrane, encoded by TAZ1 [YPR140W].
- monolysocardiolipin (2-18:1, 3-16:1, 4-16:1) [mitochondrial membrane] + phosphatidylcholine (1-18:0, 2-16:1) [mitochondrial membrane] + 0.000192834 YPR140W [cytoplasm] → cardiolipin (1-16:1, 2-18:1, 3-16:1, 4-16:1) [mitochondrial membrane] + 1-acylglycerophosphocholine (18:0) [mitochondrial membrane]. MLCL (2-18:1, 3-16:1, 4-16:1):PC (1-18:0, 2-16:1) acyltransferase, mitochondrial membrane, encoded by TAZ1 [YPR140W].
- monolysocardiolipin (2-18:1, 3-18:0, 4-16:1) [mitochondrial membrane] + phosphatidylcholine (1-18:0, 2-16:1) [mitochondrial membrane] + 0.00045079 YPR140W [cytoplasm] → cardiolipin (1-16:1, 2-18:1, 3-18:0, 4-16:1) [mitochondrial membrane] + 1-acylglycerophosphocholine (18:0) [mitochondrial membrane]. MLCL (2-18:1, 3-18:0, 4-16:1):PC (1-18:0, 2-16:1) acyltransferase, mitochondrial membrane, encoded by TAZ1 [YPR140W].
- monolysocardiolipin (2-18:1, 3-18:1, 4-16:1) [mitochondrial membrane] + phosphatidylcholine (1-18:0, 2-16:1) [mitochondrial membrane] + 0.000249037 YPR140W [cytoplasm] → cardiolipin (1-16:1, 2-18:1, 3-18:1, 4-16:1) [mitochondrial membrane] + 1-acylglycerophosphocholine (18:0) [mitochondrial membrane]. MLCL (2-18:1, 3-18:1, 4-16:1):PC (1-18:0, 2-16:1) acyltransferase, mitochondrial membrane, encoded by TAZ1 [YPR140W].
- monolysocardiolipin (2-18:1, 3-16:0, 4-18:1) [mitochondrial membrane] + phosphatidylcholine (1-18:0, 2-16:1) [mitochondrial membrane] + 0.000139218 YPR140W [cytoplasm] → cardiolipin (1-16:1, 2-18:1, 3-16:0, 4-18:1) [mitochondrial membrane] + 1-acylglycerophosphocholine (18:0) [mitochondrial membrane]. MLCL (2-18:1, 3-16:0, 4-18:1):PC (1-18:0, 2-16:1) acyltransferase, mitochondrial membrane, encoded by TAZ1 [YPR140W].
- monolysocardiolipin (2-18:1, 3-16:1, 4-18:1) [mitochondrial membrane] + phosphatidylcholine (1-18:0, 2-16:1) [mitochondrial membrane] + 4.41142e-05 YPR140W [cytoplasm] → cardiolipin (1-16:1, 2-18:1, 3-16:1, 4-18:1) [mitochondrial membrane] + 1-acylglycerophosphocholine (18:0) [mitochondrial membrane]. MLCL (2-18:1, 3-16:1, 4-18:1):PC (1-18:0, 2-16:1) acyltransferase, mitochondrial membrane, encoded by TAZ1 [YPR140W].
- monolysocardiolipin (1-16:0, 2-16:1, 4-16:1) [mitochondrial membrane] + phosphatidylcholine (1-18:0, 2-16:1) [mitochondrial membrane] + 0.000426264 YPR140W [cytoplasm] → cardiolipin (1-16:0, 2-16:1, 3-16:1, 4-16:1) [mitochondrial membrane] + 1-acylglycerophosphocholine (18:0) [mitochondrial membrane]. MLCL (1-16:0, 2-16:1, 4-16:1):PC (1-18:0, 2-16:1) acyltransferase, mitochondrial membrane, encoded by TAZ1 [YPR140W].
- monolysocardiolipin (1-16:0, 2-16:1, 4-18:1) [mitochondrial membrane] + phosphatidylcholine (1-18:0, 2-16:1) [mitochondrial membrane] + 6.71962e-05 YPR140W [cytoplasm] → cardiolipin (1-16:0, 2-16:1, 3-16:1, 4-18:1) [mitochondrial membrane] + 1-acylglycerophosphocholine (18:0) [mitochondrial membrane]. MLCL (1-16:0, 2-16:1, 4-18:1):PC (1-18:0, 2-16:1) acyltransferase, mitochondrial membrane, encoded by TAZ1 [YPR140W].
- monolysocardiolipin (1-16:1, 2-16:1, 4-18:1) [mitochondrial membrane] + phosphatidylcholine (1-18:0, 2-16:1) [mitochondrial membrane] + 0.00013378 YPR140W [cytoplasm] → cardiolipin (1-16:1, 2-16:1, 3-16:1, 4-18:1) [mitochondrial membrane] + 1-acylglycerophosphocholine (18:0) [mitochondrial membrane]. MLCL (1-16:1, 2-16:1, 4-18:1):PC (1-18:0, 2-16:1) acyltransferase, mitochondrial membrane, encoded by TAZ1 [YPR140W].
- monolysocardiolipin (1-18:0, 2-16:1, 4-16:1) [mitochondrial membrane] + phosphatidylcholine (1-18:0, 2-16:1) [mitochondrial membrane] + 0.000129161 YPR140W [cytoplasm] → cardiolipin (1-18:0, 2-16:1, 3-16:1, 4-16:1) [mitochondrial membrane] + 1-acylglycerophosphocholine (18:0) [mitochondrial membrane]. MLCL (1-18:0, 2-16:1, 4-16:1):PC (1-18:0, 2-16:1) acyltransferase, mitochondrial membrane, encoded by TAZ1 [YPR140W].
- monolysocardiolipin (1-18:0, 2-16:1, 4-18:1) [mitochondrial membrane] + phosphatidylcholine (1-18:0, 2-16:1) [mitochondrial membrane] + 0.000458564 YPR140W [cytoplasm] → cardiolipin (1-18:0, 2-16:1, 3-16:1, 4-18:1) [mitochondrial membrane] + 1-acylglycerophosphocholine (18:0) [mitochondrial membrane]. MLCL (1-18:0, 2-16:1, 4-18:1):PC (1-18:0, 2-16:1) acyltransferase, mitochondrial membrane, encoded by TAZ1 [YPR140W].
- monolysocardiolipin (1-18:1, 2-16:1, 4-16:1) [mitochondrial membrane] + phosphatidylcholine (1-18:0, 2-16:1) [mitochondrial membrane] + 0.000192675 YPR140W [cytoplasm] → cardiolipin (1-18:1, 2-16:1, 3-16:1, 4-16:1) [mitochondrial membrane] + 1-acylglycerophosphocholine (18:0) [mitochondrial membrane]. MLCL (1-18:1, 2-16:1, 4-16:1):PC (1-18:0, 2-16:1) acyltransferase, mitochondrial membrane, encoded by TAZ1 [YPR140W].
- monolysocardiolipin (1-18:1, 2-16:1, 4-18:1) [mitochondrial membrane] + phosphatidylcholine (1-18:0, 2-16:1) [mitochondrial membrane] + 4.90268e-05 YPR140W [cytoplasm] → cardiolipin (1-18:1, 2-16:1, 3-16:1, 4-18:1) [mitochondrial membrane] + 1-acylglycerophosphocholine (18:0) [mitochondrial membrane]. MLCL (1-18:1, 2-16:1, 4-18:1):PC (1-18:0, 2-16:1) acyltransferase, mitochondrial membrane, encoded by TAZ1 [YPR140W].
- monolysocardiolipin (1-16:0, 2-18:1, 4-16:1) [mitochondrial membrane] + phosphatidylcholine (1-18:0, 2-16:1) [mitochondrial membrane] + 8.54172e-05 YPR140W [cytoplasm] → cardiolipin (1-16:0, 2-18:1, 3-16:1, 4-16:1) [mitochondrial membrane] + 1-acylglycerophosphocholine (18:0) [mitochondrial membrane]. MLCL (1-16:0, 2-18:1, 4-16:1):PC (1-18:0, 2-16:1) acyltransferase, mitochondrial membrane, encoded by TAZ1 [YPR140W].
- monolysocardiolipin (1-16:0, 2-18:1, 4-18:1) [mitochondrial membrane] + phosphatidylcholine (1-18:0, 2-16:1) [mitochondrial membrane] + 0.000221821 YPR140W [cytoplasm] → cardiolipin (1-16:0, 2-18:1, 3-16:1, 4-18:1) [mitochondrial membrane] + 1-acylglycerophosphocholine (18:0) [mitochondrial membrane]. MLCL (1-16:0, 2-18:1, 4-18:1):PC (1-18:0, 2-16:1) acyltransferase, mitochondrial membrane, encoded by TAZ1 [YPR140W].
- monolysocardiolipin (1-16:1, 2-18:1, 4-16:1) [mitochondrial membrane] + phosphatidylcholine (1-18:0, 2-16:1) [mitochondrial membrane] + 9.35753e-05 YPR140W [cytoplasm] → cardiolipin (1-16:1, 2-18:1, 3-16:1, 4-16:1) [mitochondrial membrane] + 1-acylglycerophosphocholine (18:0) [mitochondrial membrane]. MLCL (1-16:1, 2-18:1, 4-16:1):PC (1-18:0, 2-16:1) acyltransferase, mitochondrial membrane, encoded by TAZ1 [YPR140W].
- monolysocardiolipin (1-16:1, 2-18:1, 4-18:1) [mitochondrial membrane] + phosphatidylcholine (1-18:0, 2-16:1) [mitochondrial membrane] + 0.000120859 YPR140W [cytoplasm] → cardiolipin (1-16:1, 2-18:1, 3-16:1, 4-18:1) [mitochondrial membrane] + 1-acylglycerophosphocholine (18:0) [mitochondrial membrane]. MLCL (1-16:1, 2-18:1, 4-18:1):PC (1-18:0, 2-16:1) acyltransferase, mitochondrial membrane, encoded by TAZ1 [YPR140W].
- phosphatidylcholine (1-18:0, 2-16:1) [endoplasmic reticulum membrane] ⇌ phosphatidylcholine (1-18:0, 2-16:1) [mitochondrial membrane]. phosphatidylcholine (1-18:0, 2-16:1) transport, ER membrane-mitochondrial membrane, no gene assigned.
- monolysocardiolipin (2-16:1, 3-16:1, 4-16:1) [mitochondrial membrane] + phosphatidylcholine (1-18:1, 2-18:1) [mitochondrial membrane] + 0.000239721 YPR140W [cytoplasm] → cardiolipin (1-18:1, 2-16:1, 3-16:1, 4-16:1) [mitochondrial membrane] + 1-acylglycerophosphocholine (18:1) [mitochondrial membrane]. MLCL (2-16:1, 3-16:1, 4-16:1):PC (1-18:1, 2-18:1) acyltransferase, mitochondrial membrane, encoded by TAZ1 [YPR140W].
- phosphatidylcholine (1-16:1, 2-16:1) [endoplasmic reticulum membrane] ⇌ phosphatidylcholine (1-16:1, 2-16:1) [mitochondrial membrane]. phosphatidylcholine (1-16:1, 2-16:1) transport, ER membrane-mitochondrial membrane, no gene assigned.
- CDP-diacylglycerol (1-16:1, 2-16:1) [mitochondrial membrane] + phosphatidylglycerol (1-18:0, 2-16:1) [mitochondrial membrane] + 1.36874e-05 YDL142C [cytoplasm] → 2 H+ [mitochondrial membrane] + CMP [mitochondrial membrane] + cardiolipin (1-16:1, 2-16:1, 3-18:0, 4-16:1) [mitochondrial membrane]. CL synthase (1-16:1, 2-16:1, 3-18:0, 4-16:1), mitochondrial membrane, encoded by CRD1 [YDL142C].
- CDP-diacylglycerol (1-16:1, 2-16:1) [mitochondrial membrane] + phosphatidylglycerol (1-18:1, 2-16:1) [mitochondrial membrane] + 2.83765e-05 YDL142C [cytoplasm] → 2 H+ [mitochondrial membrane] + CMP [mitochondrial membrane] + cardiolipin (1-16:1, 2-16:1, 3-18:1, 4-16:1) [mitochondrial membrane]. CL synthase (1-16:1, 2-16:1, 3-18:1, 4-16:1), mitochondrial membrane, encoded by CRD1 [YDL142C].
- CDP-diacylglycerol (1-16:1, 2-16:1) [mitochondrial membrane] + phosphatidylglycerol (1-16:0, 2-18:1) [mitochondrial membrane] + 1.32017e-05 YDL142C [cytoplasm] → 2 H+ [mitochondrial membrane] + CMP [mitochondrial membrane] + cardiolipin (1-16:1, 2-16:1, 3-16:0, 4-18:1) [mitochondrial membrane]. CL synthase (1-16:1, 2-16:1, 3-16:0, 4-18:1), mitochondrial membrane, encoded by CRD1 [YDL142C].
- CDP-diacylglycerol (1-16:1, 2-16:1) [mitochondrial membrane] + phosphatidylglycerol (1-16:1, 2-18:1) [mitochondrial membrane] + 0.000120634 YDL142C [cytoplasm] → 2 H+ [mitochondrial membrane] + CMP [mitochondrial membrane] + cardiolipin (1-16:1, 2-16:1, 3-16:1, 4-18:1) [mitochondrial membrane]. CL synthase (1-16:1, 2-16:1, 3-16:1, 4-18:1), mitochondrial membrane, encoded by CRD1 [YDL142C].
- CDP-diacylglycerol (1-16:0, 2-16:1) [mitochondrial membrane] + glycerol 3-phosphate [mitochondrial membrane] + 2.50987e-06 YCL004W [cytoplasm] → CMP [mitochondrial membrane] + 3-(3-sn-phosphatidyl)-sn-glycerol 1-phosphate (1-16:0, 2-16:1) [mitochondrial membrane]. phosphatidylglycerolphosphate synthase (1-16:0, 2-16:1), mitochondrial membrane, encoded by PGS1 [YCL004W].
- CDP-diacylglycerol (1-16:0, 2-16:1) [mitochondrial membrane] + phosphatidylglycerol (1-18:0, 2-16:1) [mitochondrial membrane] + 5.27481e-05 YDL142C [cytoplasm] → 2 H+ [mitochondrial membrane] + CMP [mitochondrial membrane] + cardiolipin (1-16:0, 2-16:1, 3-18:0, 4-16:1) [mitochondrial membrane]. CL synthase (1-16:0, 2-16:1, 3-18:0, 4-16:1), mitochondrial membrane, encoded by CRD1 [YDL142C].
- cardiolipin (1-16:0, 2-16:1, 3-18:0, 4-16:1) [mitochondrial membrane] → 0.284483 C18:0 chain [cytoplasm] + 0.256429 C16:0 chain [cytoplasm] + 0.508826 C16:1 chain [cytoplasm] + 1.37991 cardiolipin backbone [mitochondrial membrane]. cardiolipin (1-16:0, 2-16:1, 3-18:0, 4-16:1) [mitochondrial membrane] SLIME rxn, no gene assigned.
- CDP-diacylglycerol (1-16:0, 2-16:1) [mitochondrial membrane] + phosphatidylglycerol (1-18:1, 2-16:1) [mitochondrial membrane] + 5.98266e-05 YDL142C [cytoplasm] → 2 H+ [mitochondrial membrane] + CMP [mitochondrial membrane] + cardiolipin (1-16:0, 2-16:1, 3-18:1, 4-16:1) [mitochondrial membrane]. CL synthase (1-16:0, 2-16:1, 3-18:1, 4-16:1), mitochondrial membrane, encoded by CRD1 [YDL142C].
- cardiolipin (1-16:0, 2-16:1, 3-18:1, 4-16:1) [mitochondrial membrane] → 0.256429 C16:0 chain [cytoplasm] + 0.508826 C16:1 chain [cytoplasm] + 0.282467 C18:1 chain [cytoplasm] + 1.37587 cardiolipin backbone [mitochondrial membrane]. cardiolipin (1-16:0, 2-16:1, 3-18:1, 4-16:1) [mitochondrial membrane] SLIME rxn, no gene assigned.
- CDP-diacylglycerol (1-16:0, 2-16:1) [mitochondrial membrane] + phosphatidylglycerol (1-16:0, 2-18:1) [mitochondrial membrane] + 1.83608e-05 YDL142C [cytoplasm] → 2 H+ [mitochondrial membrane] + CMP [mitochondrial membrane] + cardiolipin (1-16:0, 2-16:1, 3-16:0, 4-18:1) [mitochondrial membrane]. CL synthase (1-16:0, 2-16:1, 3-16:0, 4-18:1), mitochondrial membrane, encoded by CRD1 [YDL142C].
- cardiolipin (1-16:0, 2-16:1, 3-16:0, 4-18:1) [mitochondrial membrane] → 0.512858 C16:0 chain [cytoplasm] + 0.254413 C16:1 chain [cytoplasm] + 0.282467 C18:1 chain [cytoplasm] + 1.37991 cardiolipin backbone [mitochondrial membrane]. cardiolipin (1-16:0, 2-16:1, 3-16:0, 4-18:1) [mitochondrial membrane] SLIME rxn, no gene assigned.
- CDP-diacylglycerol (1-16:0, 2-16:1) [mitochondrial membrane] + phosphatidylglycerol (1-16:1, 2-18:1) [mitochondrial membrane] + 2.21318e-05 YDL142C [cytoplasm] → 2 H+ [mitochondrial membrane] + CMP [mitochondrial membrane] + cardiolipin (1-16:0, 2-16:1, 3-16:1, 4-18:1) [mitochondrial membrane]. CL synthase (1-16:0, 2-16:1, 3-16:1, 4-18:1), mitochondrial membrane, encoded by CRD1 [YDL142C].
- CDP-diacylglycerol (1-16:1, 2-18:1) [mitochondrial membrane] + glycerol 3-phosphate [mitochondrial membrane] + 6.06049e-05 YCL004W [cytoplasm] → CMP [mitochondrial membrane] + 3-(3-sn-phosphatidyl)-sn-glycerol 1-phosphate (1-16:1, 2-18:1) [mitochondrial membrane]. phosphatidylglycerolphosphate synthase (1-16:1, 2-18:1), mitochondrial membrane, encoded by PGS1 [YCL004W].
- CDP-diacylglycerol (1-16:1, 2-18:1) [mitochondrial membrane] + phosphatidylglycerol (1-18:0, 2-16:1) [mitochondrial membrane] + 5.72381e-05 YDL142C [cytoplasm] → 2 H+ [mitochondrial membrane] + CMP [mitochondrial membrane] + cardiolipin (1-16:1, 2-18:1, 3-18:0, 4-16:1) [mitochondrial membrane]. CL synthase (1-16:1, 2-18:1, 3-18:0, 4-16:1), mitochondrial membrane, encoded by CRD1 [YDL142C].
- CDP-diacylglycerol (1-16:1, 2-18:1) [mitochondrial membrane] + phosphatidylglycerol (1-18:1, 2-16:1) [mitochondrial membrane] + 7.44744e-05 YDL142C [cytoplasm] → 2 H+ [mitochondrial membrane] + CMP [mitochondrial membrane] + cardiolipin (1-16:1, 2-18:1, 3-18:1, 4-16:1) [mitochondrial membrane]. CL synthase (1-16:1, 2-18:1, 3-18:1, 4-16:1), mitochondrial membrane, encoded by CRD1 [YDL142C].
- CDP-diacylglycerol (1-16:1, 2-18:1) [mitochondrial membrane] + phosphatidylglycerol (1-16:0, 2-18:1) [mitochondrial membrane] + 0.000183163 YDL142C [cytoplasm] → 2 H+ [mitochondrial membrane] + CMP [mitochondrial membrane] + cardiolipin (1-16:1, 2-18:1, 3-16:0, 4-18:1) [mitochondrial membrane]. CL synthase (1-16:1, 2-18:1, 3-16:0, 4-18:1), mitochondrial membrane, encoded by CRD1 [YDL142C].
- CDP-diacylglycerol (1-16:1, 2-18:1) [mitochondrial membrane] + phosphatidylglycerol (1-16:1, 2-18:1) [mitochondrial membrane] + 2.20087e-05 YDL142C [cytoplasm] → 2 H+ [mitochondrial membrane] + CMP [mitochondrial membrane] + cardiolipin (1-16:1, 2-18:1, 3-16:1, 4-18:1) [mitochondrial membrane]. CL synthase (1-16:1, 2-18:1, 3-16:1, 4-18:1), mitochondrial membrane, encoded by CRD1 [YDL142C].

Subsystem: Transport